KBase model GCF_000785105.2: Lysine biosynthesis
Organism: Lentilactobacillus curieae
9 reactions and 4 genes.
The model file names no subsystems; reactions are grouped by the subsystem or pathway that their identifiers have in BiGG, VMH, KEGG or MetaCyc, so a group may be only a fragment of its pathway.

- L-2-Amino-6-oxopimelate -> H2O + H+ + tetrahydrodipicolinate in the cytosol. rxn03012 (EC 3.5.99.-), no gene assigned. KEGG R04336.
- H2O + Acetyl-CoA + tetrahydrodipicolinate <-> CoA + L-2-Acetamido-6-oxopimelate in the cytosol. Acetyl-CoA:L-2,3,4,5-tetrahydrodipicolinate N2-acetyltransferase (EC 2.3.1.89), encoded by PL11_RS05290. KEGG R04364.
- L-Glutamate + L-2-Acetamido-6-oxopimelate -> 2-Oxoglutarate + N-acetyl-LL-2,6-diaminopimelate in the cytosol. Acetyl-L,L-diaminopimelate aminotransferase (EC 2.6.1.-), no gene assigned. KEGG R04467.
- H2O + N-acetyl-LL-2,6-diaminopimelate <-> Acetate + LL-2,6-Diaminopimelate in the cytosol. N6-Acetyl-LL-2,6-diaminoheptanedioate amidohydrolase (EC 3.5.1.47), encoded by PL11_RS05295. KEGG R02733.
- LL-2,6-Diaminopimelate <-> meso-2,6-Diaminopimelate in the cytosol. LL-2,6-Diaminoheptanedioate 2-epimerase (EC 5.1.1.7), encoded by PL11_RS05275. KEGG R02735.
- H+ + meso-2,6-Diaminopimelate -> CO2 + L-Lysine in the cytosol. meso-2,6-diaminoheptanedioate carboxy-lyase (L-lysine-forming) (EC 4.1.1.20), encoded by PL11_RS05285. KEGG R00451.
- ATP + meso-2,6-Diaminopimelate + UDP-N-acetylmuramoyl-L-alanyl-D-glutamate -> ADP + Phosphate + H+ + UDP-N-acetylmuramoyl-L-alanyl-D-gamma-glutamyl-meso-2-6-diaminopimelate in the cytosol. UDP-N-acetylmuramoyl-L-alanyl-D-glutamate:(L)-meso-2,6-diaminoheptanedioate gamma-ligase (ADP-forming) (EC 6.3.2.13), no gene assigned. KEGG R02788.
- ATP + Ala-Ala + UDP-N-acetylmuramoyl-L-alanyl-D-gamma-glutamyl-meso-2-6-diaminopimelate -> ADP + Phosphate + H+ + UDP-N-acetylmuramoyl-L-alanyl-D-glutamyl-6-carboxy-L-lysyl-D-alanyl- D-alanine in the cytosol. UDP-N-acetylmuramoyl-L-alanyl-D-glutamyl-meso-2,6-diaminoheptanedioate:D-alanyl-D-alanine ligase(ADP-forming) (EC 6.3.2.10, 6.3.2.15), no gene assigned. KEGG R04617.
- NADPH + H+ + Dihydrodipicolinate -> NADP + tetrahydrodipicolinate in the cytosol. 2,3,4,5-Tetrahydrodipicolinate:NADP+ oxidoreductase (EC 1.3.1.26), no gene assigned. KEGG R04199.

Genes: PL11_RS05290, PL11_RS05275, PL11_RS05295, PL11_RS05285